One subsystem of SRR9274583.asm1 (Gibbons-Lab/2021_microbiome_course_data), a genome-scale metabolic model of an organism or community that the file does not name: 8 reactions and 13 genes.
The model file names no subsystems; reactions are grouped by the subsystem or pathway that their identifiers have in BiGG, VMH, KEGG or MetaCyc, so a group may be only a fragment of its pathway.

- L-Alanine ⇌ D-Alanine in the cytosol. Alanine racemase (EC 5.1.1.1), encoded by k141_19_93 or k141_48_90.
- 2-Oxoglutarate + L-Alanine ⇌ L-Glutamate + Pyruvate in the cytosol. L-alanine transaminase (EC 2.6.1.2), encoded by k141_10_18 or k141_36_128 or k141_61_13.
- 2-Oxoglutarate + L-Aspartate ⇌ L-Glutamate + Oxaloacetate in the cytosol. Aspartate transaminase (EC 2.6.1.1), encoded by k141_10_18 or k141_36_128 or k141_48_102 or k141_48_69 or k141_74_61.
- D-Aspartate ⇌ L-Aspartate in the cytosol. Aspartate racemase (EC 5.1.1.13), encoded by k141_74_191.
- L-Aspartate + ATP + L-Glutamine + H2O → AMP + L-Asparagine + L-Glutamate + H+ + Diphosphate in the cytosol. Asparagine synthase (glutamine-hydrolysing) (EC 6.3.5.4), encoded by k141_10_15.
- L-Asparagine + H2O → L-Aspartate + Ammonium in the cytosol. L-asparaginase (EC 3.5.1.1, 3.5.1.38, 3.5.5.4), encoded by k141_10_15 or k141_61_19.
- L-Aspartate + H2O + O2 → Hydrogen peroxide + Ammonium + Oxaloacetate in the cytosol. L-aspartate oxidase (EC 1.4.3.16, 1.4.3.2), encoded by k141_74_213.
- L-Aspartate → Fumarate + Ammonium in the cytosol. L-aspartase (EC 4.3.1.1), encoded by k141_19_12.

Subsystem: Alanine and Aspartate Metabolism